beta-Alanine metabolism in an organism or community that the file does not name
Subsystem of allOutput (diCenzo-GC/S_meliloti_pSymA_swapping), a genome-scale metabolic model of an organism or community that the file does not name. It holds 4 reactions and 5 genes.
The model file names no subsystems; reactions are grouped by the subsystem or pathway that their identifiers have in BiGG, VMH, KEGG or MetaCyc, so a group may be only a fragment of its pathway.

- L-Alanine + 3-Oxopropanoate ⇌ Pyruvate + beta-Alanine in the cytosol. L-Alanine:3-oxopropanoate aminotransferase (EC 2.6.1.18), encoded by smc04388 or smc01534.
- ATP + beta-Alanine + Pantoate → PPi + AMP + PAN in the cytosol. Pantoate beta alanine ligase AMP forming (EC 6.3.2.1), encoded by smc01880.
- CoA + NAD + 3-Oxopropanoate ⇌ CO2 + Acetyl-CoA + NADH in the cytosol. 3-Oxopropanoate:NAD+ oxidoreductase (decarboxylating, (EC 1.2.1.18, 1.2.1.27), encoded by smc00781.
- H+ + Malonyl-CoA ⇌ CO2 + Acetyl-CoA in the cytosol. Malonyl-CoA carboxy-lyase (EC 4.1.1.9), encoded by sma0151.

Genes: smc04388, smc01534, smc01880, smc00781, sma0151